One subsystem of AGORA2 Escherichia coli KTE57, a genome-scale metabolic model of Escherichia coli KTE57, version 2.01: 15 reactions and 24 genes.

1. 4-amino-5-hydroxymethyl-2-methylpyrimidine synthetase
   5-amino-1-(5-phospho-D-ribosyl)imidazole + H2O → 4-Amino-5-hydroxymethyl-2-methylpyrimidine + glycolaldehyde + 0.5 O2 + phosphate  (cytosol)
   Genes: A1SM_RS00080
   MetaNetX MNXR80464

2. hydroxymethylpyrimidine kinase (ATP), EC 2.7.1.49
   4-Amino-5-hydroxymethyl-2-methylpyrimidine + ATP → 4-Amino-2-methyl-5-phosphomethylpyrimidine + ADP + H+  (cytosol)
   Genes: A1SM_RS06285
   MetaNetX MNXR2985

3. phosphomethylpyrimidine kinase, EC 2.7.4.7
   4-Amino-2-methyl-5-phosphomethylpyrimidine + ATP → 2-Methyl-4-amino-5-hydroxymethylpyrimidine diphosphate + ADP  (cytosol)
   Genes: 1182664.3.3723_18.peg
   MetaNetX MNXR69768

4. thiamine-phosphate diphosphorylase, EC 2.5.1.3
   2-Methyl-4-amino-5-hydroxymethylpyrimidine diphosphate + 4-Methyl-5-(2-phosphoethyl)-thiazole + H+ → Diphosphate + Thiamin monophosphate  (cytosol)
   Genes: A1SM_RS00085
   MetaNetX MNXR55960

5. Thiamin Phosphatase, EC 3.1.3.1, 3.1.3.100, 3.1.3.2
   H2O + Thiamin monophosphate → phosphate + Thiamin  (cytosol)
   Genes: WP_001538879.1
   KEGG R02135; MetaNetX MNXR104823

6. thiamine kinase, EC 2.7.1.89
   ATP + Thiamin → ADP + H+ + Thiamin monophosphate  (cytosol)
   Genes: WP_001116602.1 or A1SM_RS12085

7. thiamine-phosphate kinase, EC 2.7.4.16
   ATP + Thiamin monophosphate → ADP + Thiamine diphosphate  (cytosol)
   Genes: WP_000752121.1 or A1SM_RS15150

8. Thiamine-phosphate diphosphorylase
   2-Methyl-4-amino-5-hydroxymethylpyrimidine diphosphate + 4-Methyl-5-[2-(phosphonooxy)ethyl]-1,3-thiazole-2-carboxylate + 2 H+ ⇌ CO2 + Diphosphate + Thiamin monophosphate  (cytosol)
   Genes: 1182664.3.4995_5.peg

9. thiaminase, EC 3.5.99.2
   H2O + Thiamin → 4-Amino-5-hydroxymethyl-2-methylpyrimidine + 4-Methyl-5-(2-hydroxyethyl)-thiazole + H+  (cytosol)
   Genes: A1SM_RS14025 or WP_001538456.1 or WP_001539811.1 or WP_000766877.1
   MetaNetX MNXR5106

10. hydroxyethylthiazole kinase, EC 2.7.1.50
   4-Methyl-5-(2-hydroxyethyl)-thiazole + ATP → 4-Methyl-5-(2-phosphoethyl)-thiazole + ADP + H+  (cytosol)
   Genes: A1SM_RS06280 or WP_001538958.1
   MetaNetX MNXR2946

11. 4-amino-2-methyl-5-phosphomethylpyrimidine synthetase
   5-amino-1-(5-phospho-D-ribosyl)imidazole + H2O + NAD+ → 4-Amino-2-methyl-5-phosphomethylpyrimidine + 2 Formate + 3 H+ + NADH  (cytosol)
   MetaNetX MNXR68362

12. 4-amino-2-methyl-5-phosphomethylpyrimidine synthetase
   5-amino-1-(5-phospho-D-ribosyl)imidazole + S-Adenosyl-L-methionine → 4-Amino-2-methyl-5-phosphomethylpyrimidine + carbon monoxide + 5-Deoxyadenosine + Formate + 2 H+ + L-methionine  (cytosol)
   Genes: 1182664.3.4996_16.peg

13. tRNA uracil 4-sulfurtransferase
   Adenylyl-[ThiS protein] + S-sulfanylcysteine-[IscS protein] + NADPH ⇌ AMP + HS-[IscS protein] + NADP+ + Thiocarboxy-[ThiS protein]  (cytosol)
   Genes: 1182664.3.1838_15.peg

14. Thiazole synthase
   1-deoxy-D-xylulose 5-phosphate + Iminoglycine + Thiocarboxy-[ThiS protein] ⇌ 2-[(2R,5Z)-2-Carboxy-4-methylthiazol-5(2H)-ylidene]ethyl phosphate + 2 H2O + H+ + [ThiS protein]  (cytosol)
   Genes: 1182664.3.4992.peg

15. thiazole phosphate synthesis
   ATP + L-cysteine + 1-deoxy-D-xylulose 5-phosphate + L-tyrosine → 4-Hydroxy-benzyl alcohol + 4-Methyl-5-(2-phosphoethyl)-thiazole + L-alanine + AMP + CO2 + H2O + H+ + Diphosphate  (cytosol)
   Genes: unknown gene and WP_001538803.1 and (WP_001166248.1 or A1SM_RS00095) and unknown gene and A1SM_RS00090 and A1SM_RS00100
   MetaNetX MNXR69971

Subsystem: Thiamine metabolism